Path2Models BMID000000142624: Polycyclic aromatic hydrocarbon degradation
Organism: Corynebacterium callunae DSM 20147
1 reaction and 2 genes.
The model assigns no subsystems; reactions are grouped by the KEGG pathway of their KEGG reaction, so a group may be only a fragment of its pathway. Arrows are two-way because the pipeline did not curate directions.

reaction | equation | compartment | EC | gene rule | PMID
Protocatechuate:oxygen 3,4-oxidoreductase (decyclizing) | 2 H(+) + 3-carboxy-cis,cis-muconate(3-) ⇌ 3,4-dihydroxybenzoate + dioxygen | intracellular | 1.13.11.3 | H924_10090 or H924_10095 | -

Genes: H924_10090, H924_10095